Vitamin B6 metabolism in Gardnerella vaginalis
Subsystem of 2702.337 (emmamglass/bacterialvaginosis_interactions), a genome-scale metabolic model of Gardnerella vaginalis. It holds 3 reactions and 2 genes.
The model file names no subsystems; reactions are grouped by the subsystem or pathway that their identifiers have in BiGG, VMH, KEGG or MetaCyc, so a group may be only a fragment of its pathway.
Gene identifiers with a prefix, such as gvg:HMPREF0421_20336, appear to be sequence matches in KEGG and can belong to other species.

- Pyridoxol + NADP <-> Pyridoxal + NADPH + H+ in the cytosol. PYRIDOXINE-4-DEHYDROGENASE-RXN (EC 1.1.1.65), encoded by gvg:HMPREF0421_20336.
- ATP + Pyridoxal <-> ADP + Pyridoxal phosphate + H+ in the cytosol. ATP:pyridoxal 5'-phosphotransferase (EC 2.7.1.35), no gene assigned.
- 4-(Phosphonooxy)-threonine + H2O -> 4-Hydroxy-L-threonine + Phosphate in the cytosol. O-Phospho-4-hydroxy-L-threonine phospho-lyase (adding water) (EC 4.2.3.1), encoded by gvh:HMPREF9231_0704.

Genes: gvg:HMPREF0421_20336, gvh:HMPREF9231_0704